Pentose and glucuronate interconversions in an organism or community that the file does not name
Subsystem of The modle of strain K12 (y1zh2/the-GEM-of-Kosakonia), a genome-scale metabolic model of an organism or community that the file does not name. It holds 3 reactions and 2 genes.
The model file names no subsystems; reactions are grouped by the subsystem or pathway that their identifiers have in BiGG, VMH, KEGG or MetaCyc, so a group may be only a fragment of its pathway.

reaction | equation | compartment | EC | gene rule | PMID
Rbtt2: Ribitol transport in via proton symporter | H+ [extracellular space] + Ribitol [extracellular space] => H+ [cytosol] + Ribitol [cytosol] | several | - | - | -
RBTDG: Ribitol dehydrogenase | NAD+ + Ribitol <=> H+ + NADH + D-Ribulose | cytosol | 1.1.1.56 | orf02085 | -
RBK_Dr: D-ribulokinase (D-ribulose) | ATP + D-Ribulose => ADP + H+ + D-Ribulose 5-phosphate | cytosol | 2.7.1.16, 2.7.1.47 | orf02751 | -

Genes: orf02751, orf02085